1496.5450.PATRIC.KEGGprot.bhi (csbl/cdifficile_diet_interactions): Ubiquinone and other terpenoid-quinone biosynthesis
Organism: an organism or community that the file does not name
16 reactions and 29 genes.
The model file names no subsystems; reactions are grouped by the subsystem or pathway that their identifiers have in BiGG, VMH, KEGG or MetaCyc, so a group may be only a fragment of its pathway.
Identifiers like cdf:CD630_22000 are KEGG genes, often of other species, which seem to stand in for this genome's matching genes.

1. Tyrosine Transaminase (rxn37937_c), EC 2.6.1.1, 2.6.1.5, 2.6.1.57
   2-Oxoglutarate + L-Tyrosine ⇌ p-hydroxyphenylpyruvate + L-Glutamate  (cytosol)
   Genes: cdf:CD630_22000 or tep:TepRe1_2041 or cdf:CD630_15490 or pdc:CDIF630_03092 or cdf:CD630_23820 or phar:NCTC13077_00461 or cdf:CD630_13390 or mdv:C5Q96_00430 or cdf:CD630_01070

2. 4-Hydroxyphenylpyruvate-Dioxygenase-Rxn.E (rxn37995_c), EC 1.13.11.27
   O2 + p-hydroxyphenylpyruvate → Homogentisate + CO2  (cytosol)
   Genes: eta:ETA_15010

3. R05614 (rxn32357_c), EC 2.1.1.64
   S-Adenosyl-L-methionine + 2-Octaprenyl-3-methyl-5-hydroxy-6-methoxy-1,4-benzoquinone ⇌ S-Adenosyl-homocysteine + Ubiquinone-8 + 3 H+  (cytosol)
   Genes: bsaf:BSL056_18985 or dmz:X794_02625 or caci:CLOAM1842 or abao:BEQ56_10890

4. S-Adenosyl-L-Methionine:3-(All-Trans-Octaprenyl)Benzene-1,2-Diol 2-O-Methyltransferase (rxn03395_c), EC 2.1.1.222
   2-Octaprenyl-6-hydroxyphenol + S-Adenosyl-L-methionine ⇌ 2-Octaprenyl-6-methoxyphenol + S-Adenosyl-homocysteine + H+  (cytosol)
   Genes: bsaf:BSL056_18985 or dmz:X794_02625 or caci:CLOAM1842 or abao:BEQ56_10890

5. S-Adenosyl-L-Methionine:3-Polyprenylcatechol 1-O-Methyltransferase; (rxn33220_c), EC 2.1.1.-, 2.1.1.222
   3-Polyprenylcatechol + S-Adenosyl-L-methionine ⇌ 2-Polyprenyl-6-methoxyphenol + S-Adenosyl-homocysteine + H+  (cytosol)
   Genes: bsaf:BSL056_18985 or dmz:X794_02625 or caci:CLOAM1842 or abao:BEQ56_10890

6. R08781 (rxn15785_c), EC 2.1.1.114, 2.1.1.64
   2-Polyprenyl-3-methyl-5-hydroxy-6-methoxy-1,4-benzoquinone + S-Adenosyl-L-methionine ⇌ Q + S-Adenosyl-homocysteine  (cytosol)
   Genes: bsaf:BSL056_18985 or dmz:X794_02625 or caci:CLOAM1842 or abao:BEQ56_10890

7. R08774 (rxn15783_c), EC 2.1.1.201
   2-Polyprenyl-6-methoxy-1,4-benzoquinone + S-Adenosyl-L-methionine ⇌ 2-Polyprenyl-3-methyl-6-methoxy-1,4-benzoquinone + S-Adenosyl-homocysteine + H+  (cytosol)
   Genes: ppac:PAP_00210 or sali:L593_04045 or abat:CFX1CAM_1193

8. S-Adenosyl-L-Methione:Demethylmenaquinone Methyltransferase (rxn06831_c), EC 2.1.1.163
   2dmmq7 + S-Adenosyl-L-methionine ⇌ S-Adenosyl-homocysteine + H+ + mql7  (cytosol)
   Genes: ppac:PAP_00210 or sali:L593_04045 or abat:CFX1CAM_1193

9. S-adenosyl-L-methione:demethylmenaquinol methyltransferase (rxn16584_c), EC 2.1.1.163
   Demethylmenaquinol + S-Adenosyl-L-methionine ⇌ S-Adenosyl-homocysteine + H+ + Menaquinol  (cytosol)
   Genes: ppac:PAP_00210 or sali:L593_04045 or abat:CFX1CAM_1193

10. Nadh:Menaquinone Oxidoreductase (rxn11156_c), EC 1.6.5.2
   mql7 + NADH + H+ ⇌ Menaquinol + NAD  (cytosol)
   Genes: dto:TOL2_C35980 or bbp:BBPR_1114 or rpj:N234_36945 or cdc:CD196_1330 or dat:HRM2_16600 or dwd:DSCW_49790 or cdf:CD630_08100 or mhi:Mhar_2273

11. RXN-2562 (rxn23800_c), EC 2.1.1.95
   delta-Tocopherol + S-Adenosyl-L-methionine → beta-Tocopherol + S-Adenosyl-homocysteine + H+  (cytosol)
   Genes: syp:SYNPCC7002_A1791 or plp:Ple7327_2620

12. S-adenosyl-L-methionine:gamma-tocopherol 5-O-methyltransferase (rxn27334_c), EC 2.1.1.95
   gamma-Tocopherol + S-Adenosyl-L-methionine → Vitamin E + S-Adenosyl-homocysteine + H+  (cytosol)
   Genes: syp:SYNPCC7002_A1791 or plp:Ple7327_2620

13. 4-hydroxy-3-polyprenylbenzoate carboxy-lyase (rxn33766_c), EC 4.1.1.-
   2-Polyprenylphenol + CO2 ⇌ 4-Hydroxy-3-polyprenylbenzoate + H+  (cytosol)
   Genes: din:Selin_2041

14. R07501 (rxn23797_c), EC 2.1.1.-, 2.1.1.295
   2-Methyl-6-phytylquinol + S-Adenosyl-L-methionine → 2,3-Dimethyl-5-phytylquinol + S-Adenosyl-homocysteine + H+  (cytosol)
   Genes: pmh:P9215_17731

15. rxn03397_c, EC 2.1.1.201
   2-Octaprenyl-6-methoxy-1,4-benzoquinone + S-Adenosyl-L-methionine → 2-Octaprenyl-3-methyl-6-methoxy-1,4-benzoquinone + S-Adenosyl-homocysteine + H+  (cytosol)
   Genes: ppac:PAP_00210 or sali:L593_04045 or abat:CFX1CAM_1193

16. rxn04674 (rxn04674_c), EC 2.1.1.163
   Demethylphylloquinone + S-Adenosyl-L-methionine → Vitamin K1 + S-Adenosyl-homocysteine + H+  (cytosol)
   Genes: ppac:PAP_00210 or sali:L593_04045 or abat:CFX1CAM_1193